One subsystem of AGORA2 Escherichia coli BCE001 MS16, a genome-scale metabolic model of Escherichia coli BCE001 MS16, version 2.01: 13 reactions and 14 genes.

1. adenylsuccinate lyase, EC 4.3.2.2
   N6-(1,2-Dicarboxyethyl)-AMP <-> AMP + Fumarate  (cytosol)
   Genes: (ECBCE001MS16_RS06015 or WP_000423729.1) or (WP_000423729.1 or ECBCE001MS16_RS06015)

2. adenylosuccinate lyase, EC 4.3.2.2
   (S)-2-[5-Amino-1-(5-phospho-D-ribosyl)imidazole-4-carboxamido]succinate <-> 5-Amino-1-(5-Phospho-D-ribosyl)imidazole-4-carboxamide + Fumarate  (cytosol)
   Genes: (WP_000423729.1 or ECBCE001MS16_RS06015) or (WP_000423729.1 or ECBCE001MS16_RS06015)

3. Phosphoribosylaminoimidazolecarboxamide Formyltransferase, EC 2.1.2.3
   10-Formyltetrahydrofolate + 5-Amino-1-(5-Phospho-D-ribosyl)imidazole-4-carboxamide <-> 5-Formamido-1-(5-phospho-D-ribosyl)imidazole-4-carboxamide + 5,6,7,8-Tetrahydrofolate  (cytosol)
   Genes: 1116037.3.3564_12.peg

4. IMP Cyclohydrolase, EC 2.1.2.3, 3.5.4.10
   H2O + IMP <-> 5-Formamido-1-(5-phospho-D-ribosyl)imidazole-4-carboxamide  (cytosol)
   Genes: 1116037.3.3564_12.peg

5. Glutamine Phosphoribosyldiphosphate Amidotransferase, EC 2.4.2.14
   L-glutamine + H2O + 5-Phospho-alpha-D-ribose 1-diphosphate -> L-glutamate + Diphosphate + 5-Phospho-beta-D-ribosylamine  (cytosol)
   Genes: 1116037.3.2370.peg

6. phosphoribosylglycinamide synthetase, EC 6.3.4.13
   ATP + Glycine + 5-Phospho-beta-D-ribosylamine -> ADP + N1-(5-Phospho-D-ribosyl)glycinamide + H+ + phosphate  (cytosol)
   Genes: 1116037.3.3565.peg

7. phosphoribosylglycinamide formyltransferase, irreversible, EC 2.1.2.2
   10-Formyltetrahydrofolate + N1-(5-Phospho-D-ribosyl)glycinamide -> N2-Formyl-N1-(5-phospho-D-ribosyl)glycinamide + H+ + 5,6,7,8-Tetrahydrofolate  (cytosol)
   Genes: 1116037.3.1899_4.peg or 1116037.3.2589_3.peg

8. Phosphoribosylformylglycinamidine Synthase, EC 6.3.5.3
   ATP + N2-Formyl-N1-(5-phospho-D-ribosyl)glycinamide + L-glutamine + H2O -> ADP + 2-(Formamido)-N1-(5-phospho-D-ribosyl)acetamidine + L-glutamate + H+ + phosphate  (cytosol)
   Genes: 1116037.3.2649_5_6.peg or 1116037.3.2649_5_6.peg

9. phosphoribosylaminoimidazole synthase, EC 6.3.3.1
   ATP + 2-(Formamido)-N1-(5-phospho-D-ribosyl)acetamidine -> ADP + 5-amino-1-(5-phospho-D-ribosyl)imidazole + 2 H+ + phosphate  (cytosol)
   Genes: 1116037.3.2588_8.peg

10. Phosphoribosylaminoimidazole carboxylase, EC 4.1.1.21
   5-amino-1-(5-phospho-D-ribosyl)imidazole + ATP + Bicarbonate -> 5-amino-1-(5-phospho-D-ribosyl)imidazole-4-carboxylate + ADP + H+ + phosphate  (cytosol)
   Genes: 1116037.3.377_9.peg

11. phosphoribosylaminoimidazolesuccinocarboxamide synthase, EC 6.3.2.6
   5-amino-1-(5-phospho-D-ribosyl)imidazole-4-carboxylate + L-aspartate + ATP -> (S)-2-[5-Amino-1-(5-phospho-D-ribosyl)imidazole-4-carboxamido]succinate + ADP + H+ + phosphate  (cytosol)
   Genes: 1116037.3.2563_10.peg

12. GAR transformylase-T, EC 2.1.2.-
   ATP + Formate + N1-(5-Phospho-D-ribosyl)glycinamide -> ADP + N2-Formyl-N1-(5-phospho-D-ribosyl)glycinamide + H+ + phosphate  (cytosol)
   Genes: ECBCE001MS16_RS09795 or WP_000173493.1

13. Insosine Kinase, EC 2.7.1.73
   ATP + Inosine -> ADP + H+ + IMP  (cytosol)
   Genes: ECBCE001MS16_RS01690

Genes: ECBCE001MS16_RS06015, WP_000423729.1, 1116037.3.3564_12.peg, 1116037.3.377_9.peg, 1116037.3.1899_4.peg, 1116037.3.2589_3.peg, ECBCE001MS16_RS09795, WP_000173493.1, 1116037.3.2370.peg, ECBCE001MS16_RS01690, 1116037.3.3565.peg, 1116037.3.2588_8.peg, 1116037.3.2563_10.peg, 1116037.3.2649_5_6.peg

Subsystem: Purine synthesis